Microbial metabolism in diverse environments - Chryseobacterium joostei (part 1 of 2)
KEGG pathway cjt01120
Organism: Chryseobacterium joostei (Prokaryotes > Bacteria > Bacteroidota > Chryseobacterium)
Derived from the reference map by orthology, which does not show that the pathway is active here.
Class: Pathway map

Pentose phosphate pathway, non-oxidative phase, fructose-6P => ribose-5P (module M00007, complete in this genome):
(1) D-Fructose 6-phosphate + D-Glyceraldehyde 3-phosphate <=> D-Erythrose 4-phosphate + D-Xylulose 5-phosphate (R01067, EC 2.2.1.1). Catalysed by transketolase: EG359_19420, EG359_19425.
(2) D-Erythrose 4-phosphate + D-Fructose 6-phosphate <=> Sedoheptulose 7-phosphate + D-Glyceraldehyde 3-phosphate. Sedoheptulose 7-phosphate + D-Glyceraldehyde 3-phosphate <=> D-Erythrose 4-phosphate + D-Fructose 6-phosphate (R08575, EC 2.2.1.2). Catalysed by transaldolase: fsa (EG359_04560).
(3) Sedoheptulose 7-phosphate + D-Glyceraldehyde 3-phosphate <=> D-Ribose 5-phosphate + D-Xylulose 5-phosphate (R01641, EC 2.2.1.1). Catalysed by transketolase: EG359_19420, EG359_19425.
(4) D-Xylulose 5-phosphate <=> D-Ribulose 5-phosphate. D-Ribulose 5-phosphate <=> D-Xylulose 5-phosphate (R01529, EC 5.1.3.1). Catalysed by ribulose-phosphate 3-epimerase: EG359_01280.
(5) D-Ribulose 5-phosphate <=> D-Ribose 5-phosphate. D-Ribose 5-phosphate <=> D-Ribulose 5-phosphate (R01056, EC 5.3.1.6). Catalysed by ribose 5-phosphate isomerase B: rpiB (EG359_14675).

CAM (Crassulacean acid metabolism), dark (module M00168, complete in this genome):
(1) Phosphoenolpyruvate + CO2 <=> Oxaloacetate. Orthophosphate + Oxaloacetate <=> H2O + Phosphoenolpyruvate + CO2 (R00345, EC 4.1.1.31). Catalysed by phosphoenolpyruvate carboxylase: EG359_00225.
(2) Oxaloacetate <=> (S)-Malate. (S)-Malate + NAD+ <=> Oxaloacetate + NADH + H+ (R00342, EC 1.1.1.37). Catalysed by malate dehydrogenase: EG359_08820.

Reductive pentose phosphate cycle (Calvin cycle) (module M00165, partly present):
(1) CO2 + D-Ribulose 1,5-bisphosphate <=> 3-Phospho-D-glycerate. Reaction R00024. No gene is listed for this step.
(2) 3-Phospho-D-glycerate <=> 3-Phospho-D-glyceroyl phosphate. ATP + 3-Phospho-D-glycerate <=> ADP + 3-Phospho-D-glyceroyl phosphate (R01512, EC 2.7.2.3). Catalysed by phosphoglycerate kinase: pgk (EG359_14680).
(3) 3-Phospho-D-glyceroyl phosphate <=> D-Glyceraldehyde 3-phosphate. D-Glyceraldehyde 3-phosphate + Orthophosphate + NAD+ <=> 3-Phospho-D-glyceroyl phosphate + NADH + H+ (R01061, EC 1.2.1.12). Catalysed by glyceraldehyde 3-phosphate dehydrogenase (phosphorylating): gap (EG359_11085).
(4) D-Glyceraldehyde 3-phosphate <=> Glycerone phosphate (R01015, EC 5.3.1.1). Catalysed by triosephosphate isomerase (TIM): EG359_21300.
(5) D-Glyceraldehyde 3-phosphate + Glycerone phosphate <=> D-Fructose 1,6-bisphosphate. D-Fructose 1,6-bisphosphate <=> Glycerone phosphate + D-Glyceraldehyde 3-phosphate (R01068, EC 4.1.2.13). Catalysed by fructose-bisphosphate aldolase, class II: fbaA (EG359_15005).
(6) D-Fructose 1,6-bisphosphate <=> D-Fructose 6-phosphate. D-Fructose 1,6-bisphosphate + H2O <=> D-Fructose 6-phosphate + Orthophosphate (R00762, EC 3.1.3.11). Catalysed by fructose-1,6-bisphosphatase I: EG359_08360.
(7) D-Fructose 6-phosphate + D-Glyceraldehyde 3-phosphate <=> D-Erythrose 4-phosphate + D-Xylulose 5-phosphate. Reaction R01067 (EG359_19420, EG359_19425), as in step 1 of module M00007.
(8) D-Erythrose 4-phosphate + Glycerone phosphate <=> Sedoheptulose 1,7-bisphosphate. Sedoheptulose 1,7-bisphosphate <=> Glycerone phosphate + D-Erythrose 4-phosphate (R01829, EC 4.1.2.13). Catalysed by fructose-bisphosphate aldolase, class II: fbaA.
(9) From the product of step 7: D-Erythrose 4-phosphate + D-Fructose 6-phosphate <=> Sedoheptulose 7-phosphate + D-Glyceraldehyde 3-phosphate. Reaction R08575 (fsa), as in step 2 of module M00007.
(10) From the product of step 8: Sedoheptulose 1,7-bisphosphate <=> Sedoheptulose 7-phosphate. Reaction R01845. No gene is listed for this step.
(11) Sedoheptulose 7-phosphate + D-Glyceraldehyde 3-phosphate <=> D-Ribose 5-phosphate + D-Xylulose 5-phosphate. Reaction R01641 (EG359_19420, EG359_19425), as in step 3 of module M00007.
(12) D-Ribose 5-phosphate <=> D-Ribulose 5-phosphate. Reaction R01056 (rpiB), as in step 5 of module M00007.
(13) From the product of step 11: D-Xylulose 5-phosphate <=> D-Ribulose 5-phosphate. Reaction R01529 (EG359_01280), as in step 4 of module M00007.
(14) D-Ribulose 5-phosphate <=> D-Ribulose 1,5-bisphosphate. Reaction R01523. No gene is listed for this step.

Reductive citrate cycle (Arnon-Buchanan cycle) (module M00173, partly present):
(1) Acetyl-CoA <=> Pyruvate. Reaction R01196 or R10866. No gene is listed for this step.
(2) Pyruvate <=> Phosphoenolpyruvate. Reaction R00199 or R00206. No gene is listed for this step.
(3) Phosphoenolpyruvate <=> Oxaloacetate. Reaction R00345 (EG359_00225), as in step 1 of module M00168.
(4) Oxaloacetate <=> (S)-Malate. Reaction R00342 (EG359_08820), as in step 2 of module M00168.
(5) (S)-Malate <=> Fumarate. (S)-Malate <=> Fumarate + H2O (R01082, EC 4.2.1.2). Catalysed by fumarate hydratase, class I: EG359_13715; fumarate hydratase, class II: fumC (EG359_13720).
(6) Fumarate <=> Succinate. Quinone + Succinate <=> Hydroquinone + Fumarate (R02164, EC 1.3.5.1). Catalysed by succinate dehydrogenase flavoprotein subunit: EG359_08855, EG359_12210; succinate dehydrogenase iron-sulfur subunit: EG359_08860, EG359_12205; succinate dehydrogenase cytochrome b subunit: EG359_08850, EG359_12215.
(7) Succinate <=> Succinyl-CoA. ATP + Succinate + CoA <=> ADP + Orthophosphate + Succinyl-CoA (R00405, EC 6.2.1.5). Catalysed by succinyl-CoA synthetase alpha subunit: sucD (EG359_09285); succinyl-CoA synthetase beta subunit: EG359_11015.
(8) Succinyl-CoA <=> 2-Oxoglutarate. Reaction R01197. No gene is listed for this step.
(9) 2-Oxoglutarate <=> Isocitrate. Isocitrate + NADP+ <=> 2-Oxoglutarate + CO2 + NADPH + H+ (R00267, EC 1.1.1.42). Catalysed by isocitrate dehydrogenase: EG359_05290.
(10) Isocitrate <=> cis-Aconitate. Isocitrate <=> cis-Aconitate + H2O (R01900, EC 4.2.1.3). Catalysed by aconitate hydratase: EG359_13345; aconitate hydratase 2 / 2-methylisocitrate dehydratase: EG359_13340.
(11) cis-Aconitate <=> Citrate. Citrate <=> cis-Aconitate + H2O (R01325, EC 4.2.1.3). Catalysed by aconitate hydratase: EG359_13345; aconitate hydratase 2 / 2-methylisocitrate dehydratase: EG359_13340.
(12) Citrate <=> (3S)-Citryl-CoA. Reaction R01322. No gene is listed for this step.
(13) (3S)-Citryl-CoA <=> Oxaloacetate + Acetyl-CoA. Reaction R00354. No gene is listed for this step.

Phenylacetate degradation, phenylaxetate => acetyl-CoA/succinyl-CoA (module M00878, partly present):
(1) Phenylacetic acid <=> Phenylacetyl-CoA. ATP + Phenylacetic acid + CoA <=> AMP + Diphosphate + Phenylacetyl-CoA (R02539, EC 6.2.1.30). Catalysed by phenylacetate-CoA ligase: EG359_13160, EG359_17790.
(2) Phenylacetyl-CoA <=> 2-(1,2-Epoxy-1,2-dihydrophenyl)acetyl-CoA. Phenylacetyl-CoA + Oxygen + NADPH + H+ <=> 2-(1,2-Epoxy-1,2-dihydrophenyl)acetyl-CoA + H2O + NADP+ (R09838, EC 1.14.13.149). Catalysed by ring-1,2-phenylacetyl-CoA epoxidase subunit PaaA: EG359_17800; ring-1,2-phenylacetyl-CoA epoxidase subunit PaaB: EG359_17805; ring-1,2-phenylacetyl-CoA epoxidase subunit PaaC: paaI (EG359_17810); ring-1,2-phenylacetyl-CoA epoxidase subunit PaaD: paaJ (EG359_17815); ring-1,2-phenylacetyl-CoA epoxidase subunit PaaE: EG359_02075, EG359_17795.
(3) 2-(1,2-Epoxy-1,2-dihydrophenyl)acetyl-CoA <=> 2-Oxepin-2(3H)-ylideneacetyl-CoA (R09837, EC 5.3.3.18). Catalysed by 2-(1,2-epoxy-1,2-dihydrophenyl)acetyl-CoA isomerase: EG359_17820.
(4) 2-Oxepin-2(3H)-ylideneacetyl-CoA <=> 3-Oxo-5,6-dehydrosuberyl-CoA semialdehyde. 2-Oxepin-2(3H)-ylideneacetyl-CoA + H2O <=> 3-Oxo-5,6-dehydrosuberyl-CoA semialdehyde (R09836, EC 3.3.2.12). Catalysed by oxepin-CoA hydrolase / 3-oxo-5,6-dehydrosuberyl-CoA semialdehyde dehydrogenase: paaZ (EG359_17860).
(5) 3-Oxo-5,6-dehydrosuberyl-CoA semialdehyde <=> 3-Oxo-5,6-dehydrosuberyl-CoA. 3-Oxo-5,6-dehydrosuberyl-CoA semialdehyde + NADP+ + H2O <=> 3-Oxo-5,6-dehydrosuberyl-CoA + NADPH + H+ (R09820, EC 1.2.1.91). Catalysed by oxepin-CoA hydrolase / 3-oxo-5,6-dehydrosuberyl-CoA semialdehyde dehydrogenase: paaZ.
(6) 3-Oxo-5,6-dehydrosuberyl-CoA <=> 5-Carboxy-2-pentenoyl-CoA. 3-Oxo-5,6-dehydrosuberyl-CoA + CoA <=> 5-Carboxy-2-pentenoyl-CoA + Acetyl-CoA (R09839, EC 2.3.1.223). Catalysed by 2-(1,2-epoxy-1,2-dihydrophenyl)acetyl-CoA isomerase: EG359_17820.
(7) 5-Carboxy-2-pentenoyl-CoA <=> (3S)-3-Hydroxyadipyl-CoA. Reaction R06942. No gene is listed for this step.
(8) (3S)-3-Hydroxyadipyl-CoA <=> 3-Oxoadipyl-CoA. (3S)-3-Hydroxyadipyl-CoA + NAD+ <=> 3-Oxoadipyl-CoA + NADH + H+ (R06941, EC 1.1.1.157). Catalysed by 3-hydroxybutyryl-CoA dehydrogenase: EG359_05420, EG359_17825.
(9) 3-Oxoadipyl-CoA <=> Succinyl-CoA. Succinyl-CoA + Acetyl-CoA <=> CoA + 3-Oxoadipyl-CoA (R00829, EC 2.3.1.16, 2.3.1.174). Catalysed by acetyl-CoA acyltransferase: EG359_02035; 3-oxoadipyl-CoA thiolase: pcaF (EG359_17845).

Pentose phosphate pathway (Pentose phosphate cycle) (module M00004, partly present):
(1) beta-D-Glucose 6-phosphate <=> D-Glucono-1,5-lactone 6-phosphate. Reaction R02736 or R10907. No gene is listed for this step.
(2) D-Glucono-1,5-lactone 6-phosphate <=> 6-Phospho-D-gluconate. Reaction R02035. No gene is listed for this step.
(3) 6-Phospho-D-gluconate <=> D-Ribulose 5-phosphate. Reaction R01528 or R10221. No gene is listed for this step.
(4) D-Ribulose 5-phosphate <=> D-Xylulose 5-phosphate. Reaction R01529 (EG359_01280), as in step 4 of module M00007.
(5) From the product of step 3: D-Ribulose 5-phosphate <=> D-Ribose 5-phosphate. Reaction R01056 (rpiB), as in step 5 of module M00007.
(6) D-Ribose 5-phosphate + D-Xylulose 5-phosphate <=> Sedoheptulose 7-phosphate + D-Glyceraldehyde 3-phosphate. Reaction R01641 (EG359_19420, EG359_19425), as in step 3 of module M00007.
(7) Sedoheptulose 7-phosphate + D-Glyceraldehyde 3-phosphate <=> D-Erythrose 4-phosphate + D-Fructose 6-phosphate. Reaction R08575 (fsa), as in step 2 of module M00007.
(8) D-Erythrose 4-phosphate + D-Xylulose 5-phosphate <=> D-Fructose 6-phosphate + D-Glyceraldehyde 3-phosphate. Reaction R01067 (EG359_19420, EG359_19425), as in step 1 of module M00007.
(9) D-Fructose 6-phosphate <=> alpha-D-Glucose 6-phosphate. alpha-D-Glucose 6-phosphate <=> D-Fructose 6-phosphate (R13199, EC 5.3.1.9). Catalysed by glucose-6-phosphate isomerase: EG359_13575.
(10) alpha-D-Glucose 6-phosphate <=> beta-D-Glucose 6-phosphate (R02739, EC 5.3.1.9). Catalysed by glucose-6-phosphate isomerase: EG359_13575.

Methylcitrate cycle (module M00982, partly present):
(1) Oxaloacetate + Propanoyl-CoA <=> 2-Methylcitrate. Reaction R00931. No gene is listed for this step.
(2) 2-Methylcitrate <=> 2-Methyl-trans-aconitate. Reaction R11263. No gene is listed for this step.
(3) 2-Methyl-trans-aconitate <=> (Z)-But-2-ene-1,2,3-tricarboxylate. Reaction R11264. No gene is listed for this step.
(4) (Z)-But-2-ene-1,2,3-tricarboxylate <=> (2S,3R)-3-Hydroxybutane-1,2,3-tricarboxylate. (2S,3R)-3-Hydroxybutane-1,2,3-tricarboxylate <=> (Z)-But-2-ene-1,2,3-tricarboxylate + H2O (R04425, EC 4.2.1.99). Catalysed by aconitate hydratase 2 / 2-methylisocitrate dehydratase: EG359_13340; aconitate hydratase A / 2-methylisocitrate dehydratase: EG359_13345.
(5) (2S,3R)-3-Hydroxybutane-1,2,3-tricarboxylate <=> Succinate. (2S,3R)-3-Hydroxybutane-1,2,3-tricarboxylate <=> Pyruvate + Succinate (R00409, EC 4.1.3.30). Catalysed by isocitrate/methylisocitrate lyase: aceA (EG359_10100).
(6) Succinate <=> Fumarate. Reaction R02164 (EG359_08855, EG359_12210, EG359_08860, EG359_12205, EG359_08850, EG359_12215), as in step 6 of module M00173.
(7) Fumarate <=> (S)-Malate. Reaction R01082 (EG359_13715, fumC), as in step 5 of module M00173.
(8) (S)-Malate <=> Oxaloacetate. Reaction R00342 (EG359_08820), as in step 2 of module M00168. Alternatively: (S)-Malate + Quinone <=> Oxaloacetate + Hydroquinone (R00361, EC 1.1.5.4). Catalysed by malate dehydrogenase (quinone): mqo (EG359_18940).

Assimilatory sulfate reduction, sulfate => H2S (module M00176, partly present):
(1) Sulfate <=> Adenylyl sulfate. ATP + Sulfate <=> Diphosphate + Adenylyl sulfate (R00529, EC 2.7.7.4). Catalysed by sulfate adenylyltransferase subunit 1: EG359_03405; sulfate adenylyltransferase subunit 2: cysD (EG359_03400).
(2) Adenylyl sulfate <=> 3'-Phosphoadenylyl sulfate. Reaction R00509. No gene is listed for this step.
(3) 3'-Phosphoadenylyl sulfate <=> Sulfite. Thioredoxin + 3'-Phosphoadenylyl sulfate <=> Thioredoxin disulfide + Sulfite + Adenosine 3',5'-bisphosphate (R02021, EC 1.8.4.8). Catalysed by phosphoadenosine phosphosulfate reductase: EG359_03395.
(4) Sulfite <=> Hydrogen sulfide. Hydrogen sulfide + 3 NADP+ + 3 H2O <=> Sulfite + 3 NADPH + 3 H+ (R00858, EC 1.8.1.2). Catalysed by sulfite reductase (NADPH) flavoprotein alpha-component: EG359_03425; sulfite reductase (NADPH) hemoprotein beta-component: EG359_03430.

Further reactions:
  Acetyl-CoA <=> Malonyl-CoA. ATP + Acetyl-CoA + HCO3- <=> ADP + Orthophosphate + Malonyl-CoA (R00742, EC 6.4.1.2). Catalysed by acetyl-CoA carboxylase, biotin carboxylase subunit: accC (EG359_12510); acetyl-CoA carboxylase carboxyl transferase subunit alpha: EG359_12575; acetyl-CoA carboxylase carboxyl transferase subunit beta: accD (EG359_15000); acetyl-CoA carboxylase biotin carboxyl carrier protein: accB (EG359_12505).
  (S)-Methylmalonyl-CoA <=> (R)-Methylmalonyl-CoA. (R)-Methylmalonyl-CoA <=> (S)-Methylmalonyl-CoA (R02765, EC 5.1.99.1). Catalysed by methylmalonyl-CoA/ethylmalonyl-CoA epimerase: mce (EG359_18600).
  (R)-Methylmalonyl-CoA <=> Succinyl-CoA (R00833, EC 5.4.99.2). Catalysed by methylmalonyl-CoA mutase: EG359_04020, EG359_13670.
  (S)-3-Hydroxybutanoyl-CoA <=> Acetoacetyl-CoA. (S)-3-Hydroxybutanoyl-CoA + NAD+ <=> Acetoacetyl-CoA + NADH + H+ (R01975, EC 1.1.1.35). Catalysed by 3-hydroxyacyl-CoA dehydrogenase: EG359_02045.
  Acetoacetyl-CoA <=> Acetyl-CoA. 2 Acetyl-CoA <=> CoA + Acetoacetyl-CoA (R00238, EC 2.3.1.16, 2.3.1.9). Catalysed by acetyl-CoA C-acetyltransferase: EG359_01760, EG359_03955, EG359_15735; acetyl-CoA acyltransferase: EG359_02035.
  (2S)-Ethylmalonyl-CoA <=> (2R)-Ethylmalonyl-CoA (R09979, EC 5.1.99.1). Catalysed by methylmalonyl-CoA/ethylmalonyl-CoA epimerase: mce.
  Oxaloacetate + Acetyl-CoA <=> Citrate. Citrate + CoA <=> Acetyl-CoA + H2O + Oxaloacetate (R00351, EC 2.3.3.1). Catalysed by citrate synthase: EG359_16990.
  Isocitrate <=> Oxalosuccinate. Isocitrate + NADP+ <=> Oxalosuccinate + NADPH + H+ (R01899, EC 1.1.1.42). Catalysed by isocitrate dehydrogenase: EG359_05290.
  Oxalosuccinate <=> 2-Oxoglutarate. Oxalosuccinate <=> 2-Oxoglutarate + CO2 (R00268, EC 1.1.1.42). Catalysed by isocitrate dehydrogenase: EG359_05290.
  2-Oxoglutarate <=> L-Glutamate. L-Glutamate + NADP+ + H2O <=> 2-Oxoglutarate + Ammonia + NADPH + H+ (R00248, EC 1.4.1.4). Catalysed by glutamate dehydrogenase (NADP+): EG359_15360.
  5-Oxopentanoate <=> Glutarate. 5-Oxopentanoate + NAD+ + H2O <=> Glutarate + NADH + H+ (R02401, EC 1.2.1.20). Catalysed by succinate-semialdehyde dehydrogenase / glutarate-semialdehyde dehydrogenase: EG359_12135.
  Glutaryl-CoA <=> Crotonoyl-CoA. Glutaryl-CoA + Electron-transferring flavoprotein <=> Crotonoyl-CoA + Reduced electron-transferring flavoprotein + CO2 (R02488, EC 1.3.8.6). Catalysed by glutaryl-CoA dehydrogenase: EG359_01450, EG359_13550.
  L-2-Aminoadipate 6-semialdehyde <=> L-2-Aminoadipate (R13037). Catalysed by L-aminoadipate-semialdehyde dehydrogenase: EG359_02180.
  Glycine <=> L-Serine. 5,10-Methylenetetrahydrofolate + Glycine + H2O <=> Tetrahydrofolate + L-Serine (R00945, EC 2.1.2.1). Catalysed by glycine hydroxymethyltransferase: EG359_09515.
  Hydroxypyruvate <=> D-Glycerate. D-Glycerate + NAD+ <=> Hydroxypyruvate + NADH + H+ (R01388, EC 1.1.1.26). Catalysed by glyoxylate reductase: EG359_05390.
  2-Phospho-D-glycerate <=> Phosphoenolpyruvate. 2-Phospho-D-glycerate <=> Phosphoenolpyruvate + H2O (R00658, EC 4.2.1.11). Catalysed by enolase 1/2/3: EG359_16985.
  2-Hydroxy-6-ketononatrienedioate <=> 2-Hydroxy-2,4-pentadienoate. 2-Hydroxy-6-ketononatrienedioate + H2O <=> 2-Hydroxy-2,4-pentadienoate + Fumarate (R06789, EC 3.7.1.14). Catalysed by 2-hydroxy-6-oxonona-2,4-dienedioate hydrolase: EG359_14210.
  Coenzyme M 7-mercaptoheptanoylthreonine-phosphate heterodisulfide <=> Coenzyme B + Coenzyme M. Coenzyme M 7-mercaptoheptanoylthreonine-phosphate heterodisulfide + Dihydromethanophenazine <=> Coenzyme B + Coenzyme M + Methanophenazine (R04540, EC 1.8.98.1). Catalysed by heterodisulfide reductase subunit D: EG359_13505.
  Acetate <=> Acetyl-CoA. ATP + Acetate + CoA <=> AMP + Diphosphate + Acetyl-CoA (R00235, EC 6.2.1.1). Catalysed by acetyl-CoA synthetase: acs (EG359_00365).
  10-Formyltetrahydrofolate <=> 5,10-Methenyltetrahydrofolate. 5,10-Methenyltetrahydrofolate + H2O <=> 10-Formyltetrahydrofolate + H+ (R01655, EC 3.5.4.9). Catalysed by methylenetetrahydrofolate dehydrogenase (NADP+) / methenyltetrahydrofolate cyclohydrolase: EG359_13585.
  5,10-Methenyltetrahydrofolate <=> 5,10-Methylenetetrahydrofolate. 5,10-Methylenetetrahydrofolate + NADP+ <=> 5,10-Methenyltetrahydrofolate + NADPH (R01220, EC 1.5.1.5). Catalysed by methylenetetrahydrofolate dehydrogenase (NADP+) / methenyltetrahydrofolate cyclohydrolase: EG359_13585.
  5,10-Methylenetetrahydrofolate <=> 5-Methyltetrahydrofolate. 5-Methyltetrahydrofolate + NAD+ <=> 5,10-Methylenetetrahydrofolate + NADH + H+ (R07168, EC 1.5.1.54). Catalysed by methylenetetrahydrofolate reductase (NADH): metF (EG359_17230).
  (2R)-3-Sulfolactate <=> 3-Sulfopyruvate. (2R)-3-Sulfolactate + NAD+ <=> 3-Sulfopyruvate + NADH + H+ (R07136, EC 1.1.1.37). Catalysed by malate dehydrogenase: EG359_08820.
  L-Aspartate <=> 4-Phospho-L-aspartate. ATP + L-Aspartate <=> ADP + 4-Phospho-L-aspartate (R00480, EC 2.7.2.4). Catalysed by aspartate kinase: EG359_08365; bifunctional aspartokinase / homoserine dehydrogenase 1: EG359_10835, EG359_17195.
  4-Phospho-L-aspartate <=> L-Aspartate 4-semialdehyde. L-Aspartate 4-semialdehyde + Orthophosphate + NADP+ <=> 4-Phospho-L-aspartate + NADPH + H+ (R02291, EC 1.2.1.11). Catalysed by aspartate-semialdehyde dehydrogenase: EG359_16020.
  5-Carboxymethyl-2-hydroxymuconate <=> 5-Carboxy-2-oxohept-3-enedioate (R04379, EC 5.3.3.10). Catalysed by 5-carboxymethyl-2-hydroxymuconate isomerase: EG359_11680.
  D-Fructose 6-phosphate <=> D-Fructose 1,6-bisphosphate. ATP + D-Fructose 6-phosphate <=> ADP + D-Fructose 1,6-bisphosphate (R00756, EC 2.7.1.11). Catalysed by 6-phosphofructokinase 1: pfkA (EG359_11080); 6-phosphofructokinase 2: EG359_06580.
  Oxaloacetate <=> Phosphoenolpyruvate. ATP + Oxaloacetate <=> ADP + Phosphoenolpyruvate + CO2 (R00341, EC 4.1.1.49). Catalysed by phosphoenolpyruvate carboxykinase (ATP): pckA (EG359_16430).
